A KEGG organism pathway
Organism: Actinoplanes sp. SE50/110 (Prokaryotes > Bacteria > Actinomycetota > Actinoplanes)
Genes are placed on KEGG's reference pathway by orthology. The organism may not use every step.

[Reaction sequence 1]
1) L-Methionine => S-Adenosyl-L-methionine. Orthophosphate + Diphosphate + S-Adenosyl-L-methionine <=> ATP + L-Methionine + H2O (R00177, EC 2.5.1.6). Catalysed by S-adenosylmethionine synthetase: metK (ACPL_6466).
2) S-Adenosyl-L-methionine => S-Adenosyl-L-homocysteine. S-Adenosyl-L-methionine + DNA cytosine <=> S-Adenosyl-L-homocysteine + 5-Methylcytosine in DNA (R04858, EC 2.1.1.37). Catalysed by DNA (cytosine-5)-methyltransferase 1: ACPL_5787.
3) S-Adenosyl-L-homocysteine => L-Homocysteine. S-Adenosyl-L-homocysteine + H2O <=> Adenosine + L-Homocysteine (R00192, EC 3.13.2.1). Catalysed by adenosylhomocysteinase: sahH (ACPL_623).
4) L-Serine + L-Homocysteine => L-Cystathionine. L-Serine + L-Homocysteine <=> L-Cystathionine + H2O (R01290, EC 4.2.1.22). Catalysed by cystathionine beta-synthase: cysM (ACPL_4764), ACPL_952.

[Reaction sequence 2 (genes listed for only part of it)]
1) L-Aspartate => 4-Phospho-L-aspartate. ATP + L-Aspartate <=> ADP + 4-Phospho-L-aspartate (R00480, EC 2.7.2.4). Catalysed by aspartate kinase: ask (ACPL_8122).
2) 4-Phospho-L-aspartate => L-Aspartate 4-semialdehyde. L-Aspartate 4-semialdehyde + Orthophosphate + NADP+ <=> 4-Phospho-L-aspartate + NADPH + H+ (R02291, EC 1.2.1.11). Catalysed by aspartate-semialdehyde dehydrogenase: asd2 (ACPL_1558), asd1 (ACPL_8121).
3) L-Aspartate 4-semialdehyde <=> L-Homoserine. L-Homoserine + NAD+ <=> L-Aspartate 4-semialdehyde + NADH + H+ (R01773, EC 1.1.1.3). Catalysed by homoserine dehydrogenase: ACPL_7477. Alternatively: L-Homoserine + NADP+ <=> L-Aspartate 4-semialdehyde + NADPH + H+ (R01775, EC 1.1.1.3). Catalysed by homoserine dehydrogenase: ACPL_7477.
4) L-Homoserine <=> O-Succinyl-L-homoserine. Reaction R01777. No gene is listed for this step.
5) O-Succinyl-L-homoserine => L-Cystathionine. O-Succinyl-L-homoserine + L-Cysteine <=> L-Cystathionine + Succinate (R03260, EC 2.5.1.48). Catalysed by cystathionine gamma-synthase: megL (ACPL_1038), metB (ACPL_964).
6) From the product of step 3: L-Homoserine => O-Phospho-L-homoserine. ATP + L-Homoserine <=> ADP + O-Phospho-L-homoserine (R01771, EC 2.7.1.39). Catalysed by homoserine kinase: thrB (ACPL_7471).
7) O-Phospho-L-homoserine => L-Cystathionine. Reaction R13363. No gene is listed for this step.
8) L-Cystathionine => L-Homocysteine. L-Cystathionine + H2O <=> L-Homocysteine + Ammonia + Pyruvate (R01286, EC 4.4.1.13). Catalysed by cysteine-S-conjugate beta-lyase: ACPL_364.
9) L-Homocysteine => L-Methionine. 5-Methyltetrahydrofolate + L-Homocysteine <=> Tetrahydrofolate + L-Methionine (R00946, EC 2.1.1.13). Catalysed by 5-methyltetrahydrofolate--homocysteine methyltransferase: metH (ACPL_1947).

[Further reactions]
- S-Adenosyl-L-methionine => S-Adenosylmethioninamine. S-Adenosyl-L-methionine + H+ <=> S-Adenosylmethioninamine + CO2 (R00178, EC 4.1.1.50). Catalysed by S-adenosylmethionine decarboxylase: ACPL_1182.
- 5'-Methylthioadenosine => S-Methyl-5-thio-D-ribose 1-phosphate. 5'-Methylthioadenosine + Orthophosphate <=> Adenine + S-Methyl-5-thio-D-ribose 1-phosphate (R01402, EC 2.4.2.28). Catalysed by 5'-methylthioadenosine phosphorylase: mtaP (ACPL_1119).
- S-Methyl-5-thio-D-ribose 1-phosphate <=> S-Methyl-5-thio-D-ribulose 1-phosphate (R04420, EC 5.3.1.23). Catalysed by methylthioribose-1-phosphate isomerase: mtnA (ACPL_8144).
- L-Cystathionine <=> L-Cysteine. L-Cystathionine + H2O <=> L-Cysteine + Ammonia + 2-Oxobutanoate (R01001, EC 4.4.1.1). Catalysed by cystathionine gamma-lyase: cysA (ACPL_7337).
- O-Acetyl-L-homoserine => L-Homocysteine. O-Acetyl-L-homoserine + Thiosulfate + Thioredoxin + H+ <=> L-Homocysteine + Sulfite + Thioredoxin disulfide + Acetate (R02026). Catalysed by cystathionine gamma-synthase: megL, metB.
- O-Acetyl-L-homoserine => L-Cystathionine. O-Acetyl-L-homoserine + L-Cysteine <=> L-Cystathionine + Acetate (R03217, EC 2.5.1.48). Catalysed by cystathionine gamma-synthase: megL, metB.
- O-Succinyl-L-homoserine => 2-Oxobutanoate. O-Succinyl-L-homoserine + H2O <=> 2-Oxobutanoate + Succinate + Ammonia (R00999, EC 2.5.1.48). Catalysed by cystathionine gamma-synthase: megL, metB.
- 2-Oxobutanoate <=> (S)-2-Aminobutanoate. (S)-2-Aminobutanoate + 2-Oxoglutarate <=> 2-Oxobutanoate + L-Glutamate (R10991, EC 2.6.1.42). Catalysed by branched-chain amino acid aminotransferase: ilvE (ACPL_7365).
- (S)-2-Aminobutanoate => gamma-L-Glutamyl-L-2-aminobutyrate. ATP + L-Glutamate + (S)-2-Aminobutanoate <=> ADP + Orthophosphate + gamma-L-Glutamyl-L-2-aminobutyrate (R10993, EC 6.3.2.2). Catalysed by glutamate---cysteine ligase: gshA (ACPL_2302), gshA (ACPL_6427).
- O-Succinyl-L-homoserine => L-Homocysteine. O-Succinyl-L-homoserine + Hydrogen sulfide <=> L-Homocysteine + Succinate (R01288, EC 2.5.1.48). Catalysed by cystathionine gamma-synthase: megL, metB.
- L-Cysteine <=> Pyruvate. L-Cysteine + H2O <=> Hydrogen sulfide + Pyruvate + Ammonia (R00782, EC 4.4.1.1, 4.4.1.13). Catalysed by cystathionine gamma-lyase: cysA; cysteine-S-conjugate beta-lyase: ACPL_364.
- 3-Sulfino-L-alanine => 3-Sulfinylpyruvate. 3-Sulfino-L-alanine + 2-Oxoglutarate <=> 3-Sulfinylpyruvate + L-Glutamate (R02619, EC 2.6.1.1). Catalysed by aspartate aminotransferase: aspC (ACPL_2713), ACPL_6083.
- Mercaptopyruvate => Pyruvate. Mercaptopyruvate + Thioredoxin <=> Hydrogen sulfide + Pyruvate + Thioredoxin disulfide (R03105, EC 2.8.1.2). Catalysed by thiosulfate/3-mercaptopyruvate sulfurtransferase: sseA (ACPL_140), tst (ACPL_759), ACPL_7976.
- L-Cysteine <=> Mercaptopyruvate. L-Cysteine + 2-Oxoglutarate <=> Mercaptopyruvate + Glutamate (R00896, EC 2.6.1.1). Catalysed by aspartate aminotransferase: aspC, ACPL_6083.
- L-Cysteate <=> 3-Sulfopyruvate. L-Cysteate + 2-Oxoglutarate <=> 3-Sulfopyruvate + L-Glutamate (R02433, EC 2.6.1.1). Catalysed by aspartate aminotransferase: aspC, ACPL_6083.
- L-Cystine => Thiocysteine. L-Cystine + H2O <=> Pyruvate + Ammonia + Thiocysteine (R02408, EC 4.4.1.1, 4.4.1.13). Catalysed by cystathionine gamma-lyase: cysA; cysteine-S-conjugate beta-lyase: ACPL_364.
- L-Serine => Dehydroalanine. L-Serine <=> Dehydroalanine + H2O (R00590, EC 4.3.1.17). Catalysed by L-serine dehydratase: sdaA (ACPL_4516).
- O-Phospho-L-serine <=> 3-Phosphonooxypyruvate. O-Phospho-L-serine + 2-Oxoglutarate <=> 3-Phosphonooxypyruvate + L-Glutamate (R04173, EC 2.6.1.52). Catalysed by phosphoserine aminotransferase: ACPL_548.
- 3-Phosphonooxypyruvate <=> 3-Phospho-D-glycerate. 3-Phospho-D-glycerate + NAD+ <=> 3-Phosphonooxypyruvate + NADH + H+ (R01513, EC 1.1.1.95). Catalysed by D-3-phosphoglycerate dehydrogenase / 2-oxoglutarate reductase: serA (ACPL_1284), ACPL_4166, serA (ACPL_7368).
- O-Phospho-L-serine => S-Sulfo-L-cysteine. O-Phospho-L-serine + Thiosulfate <=> S-Sulfo-L-cysteine + Orthophosphate (R12092, EC 2.8.5.1). Catalysed by S-sulfo-L-cysteine synthase (3-phospho-L-serine-dependent): cbs (ACPL_336).
- (2R)-3-Sulfolactate <=> 3-Sulfopyruvate. (2R)-3-Sulfolactate + NAD+ <=> 3-Sulfopyruvate + NADH + H+ (R07136, EC 1.1.1.37). Catalysed by malate dehydrogenase: mdh (ACPL_2382).

The pathway described above: Cysteine and methionine metabolism - Actinoplanes sp. SE50/110
KEGG pathway ase00270
Class: Metabolism > Amino acid metabolism

[Modules complete in this genome]
- Methionine degradation (M00035)
- Cysteine biosynthesis, homocysteine + serine => cysteine (M00338)
